Pathway: Citrate cycle (TCA cycle) - Mycobacterium sp. MS1601
KEGG pathway myw00020
Organism: Mycobacterium sp. MS1601 (Prokaryotes > Bacteria > Actinomycetota > Mycobacterium)
The steps and any description are KEGG's general ones. This genome's genes are matched to them by orthology.
Class: Metabolism > Carbohydrate metabolism

The citrate cycle (TCA cycle, Krebs cycle) is an important aerobic pathway for the final steps of the oxidation of carbohydrates and fatty acids. The cycle starts with acetyl-CoA, the activated form of acetate, derived from glycolysis and pyruvate oxidation for carbohydrates and from beta oxidation of fatty acids. The two-carbon acetyl group in acetyl-CoA is transferred to the four-carbon compound of oxaloacetate to form the six-carbon compound of citrate. In a series of reactions two carbons in citrate are oxidized to CO2 and the reaction pathway supplies NADH for use in the oxidative phosphorylation and other metabolic processes. The pathway also supplies important precursor metabolites including 2-oxoglutarate. At the end of the cycle the remaining four-carbon part is transformed back to oxaloacetate. According to the genome sequence data, many organisms seem to lack genes for the full cycle, but contain genes for specific segments.

## Pyruvate oxidation, pyruvate => acetyl-CoA (module M00307, complete in this genome)
1) Pyruvate + Thiamin diphosphate => 2-(alpha-Hydroxyethyl)thiamine diphosphate. Pyruvate + Thiamin diphosphate <=> 2-(alpha-Hydroxyethyl)thiamine diphosphate + CO2 (R00014, EC 1.2.4.1). Catalysed by pyruvate dehydrogenase E1 component: BVC93_14650, BVC93_22020, BVC93_22745.
2) 2-(alpha-Hydroxyethyl)thiamine diphosphate + Enzyme N6-(lipoyl)lysine <=> [Dihydrolipoyllysine-residue acetyltransferase] S-acetyldihydrolipoyllysine + Thiamin diphosphate (R03270, EC 1.2.4.1). Catalysed by pyruvate dehydrogenase E1 component: BVC93_14650, BVC93_22020, BVC93_22745.
3) [Dihydrolipoyllysine-residue acetyltransferase] S-acetyldihydrolipoyllysine <=> Acetyl-CoA + Enzyme N6-(dihydrolipoyl)lysine. Acetyl-CoA + Enzyme N6-(dihydrolipoyl)lysine <=> CoA + [Dihydrolipoyllysine-residue acetyltransferase] S-acetyldihydrolipoyllysine (R02569, EC 2.3.1.12). Catalysed by pyruvate dehydrogenase E2 component (dihydrolipoyllysine-residue acetyltransferase): BVC93_07815, BVC93_16555, BVC93_23030.
Alternative to steps 1-3: Pyruvate => Acetyl-CoA. Pyruvate + CoA + NAD+ <=> Acetyl-CoA + CO2 + NADH + H+ (R00209, EC 1.2.1.104). Catalysed by pyruvate dehydrogenase E1 component: BVC93_14650, BVC93_22020, BVC93_22745; dihydrolipoyl dehydrogenase: BVC93_05820; pyruvate dehydrogenase E2 component (dihydrolipoyllysine-residue acetyltransferase): BVC93_07815, BVC93_16555, BVC93_23030. Alternatively: 2 Reduced ferredoxin + Acetyl-CoA + CO2 + 2 H+ <=> 2 Oxidized ferredoxin + Pyruvate + CoA (R01196, EC 1.2.7.11). Catalysed by 2-oxoglutarate/2-oxoacid ferredoxin oxidoreductase subunit alpha: BVC93_20840; 2-oxoglutarate/2-oxoacid ferredoxin oxidoreductase subunit beta: BVC93_20845.
4) Enzyme N6-(dihydrolipoyl)lysine <=> Enzyme N6-(lipoyl)lysine. Enzyme N6-(dihydrolipoyl)lysine + NAD+ <=> Enzyme N6-(lipoyl)lysine + NADH + H+ (R07618, EC 1.8.1.4). Catalysed by dihydrolipoyl dehydrogenase: BVC93_05820.

## Citrate cycle (TCA cycle, Krebs cycle) (module M00009, partly present)
1) Acetyl-CoA + Oxaloacetate <=> Citrate. Citrate + CoA <=> Acetyl-CoA + H2O + Oxaloacetate (R00351, EC 2.3.3.1, 2.3.3.5). Catalysed by citrate synthase: BVC93_07460, BVC93_07485; 2-methylcitrate synthase: BVC93_00960.
2) Citrate <=> Isocitrate. Reaction R01325 then R01900 or R01324. No gene is listed for this step.
3) Isocitrate => 2-Oxoglutarate. Isocitrate + NADP+ <=> Oxalosuccinate + NADPH + H+ (R01899, EC 1.1.1.42). Catalysed by isocitrate dehydrogenase: BVC93_25690. Then: Oxalosuccinate <=> 2-Oxoglutarate + CO2 (R00268, EC 1.1.1.42). Catalysed by isocitrate dehydrogenase: BVC93_25690. Alternatively: Isocitrate + NADP+ <=> 2-Oxoglutarate + CO2 + NADPH + H+ (R00267, EC 1.1.1.42). Catalysed by isocitrate dehydrogenase: BVC93_25690.
4) 2-Oxoglutarate + Enzyme N6-(lipoyl)lysine => [Dihydrolipoyllysine-residue succinyltransferase] S-succinyldihydrolipoyllysine. 2-Oxoglutarate + Thiamin diphosphate <=> 3-Carboxy-1-hydroxypropyl-ThPP + CO2 (R00621, EC 1.2.4.2). Catalysed by multifunctional 2-oxoglutarate metabolism enzyme: kgd (BVC93_18705). Then: 3-Carboxy-1-hydroxypropyl-ThPP + Enzyme N6-(lipoyl)lysine <=> [Dihydrolipoyllysine-residue succinyltransferase] S-succinyldihydrolipoyllysine + Thiamin diphosphate (R03316, EC 1.2.4.2). Catalysed by multifunctional 2-oxoglutarate metabolism enzyme: kgd. Alternatively: 2-Oxoglutarate + Enzyme N6-(lipoyl)lysine <=> [Dihydrolipoyllysine-residue succinyltransferase] S-succinyldihydrolipoyllysine + CO2 (R01700, EC 1.2.4.2). Catalysed by multifunctional 2-oxoglutarate metabolism enzyme: kgd.
5) [Dihydrolipoyllysine-residue succinyltransferase] S-succinyldihydrolipoyllysine <=> Succinyl-CoA + Enzyme N6-(dihydrolipoyl)lysine. Succinyl-CoA + Enzyme N6-(dihydrolipoyl)lysine <=> CoA + [Dihydrolipoyllysine-residue succinyltransferase] S-succinyldihydrolipoyllysine (R02570, EC 2.3.1.61). Catalysed by 2-oxoglutarate dehydrogenase E2 component (dihydrolipoamide succinyltransferase): BVC93_22025; multifunctional 2-oxoglutarate metabolism enzyme: kgd.
6) Enzyme N6-(dihydrolipoyl)lysine <=> Enzyme N6-(lipoyl)lysine. Reaction R07618 (BVC93_05820), as in step 4 of module M00307.
Alternative to steps 4-5: 2-Oxoglutarate <=> Succinyl-CoA. 2 Reduced ferredoxin + Succinyl-CoA + CO2 + 2 H+ <=> 2 Oxidized ferredoxin + 2-Oxoglutarate + CoA (R01197, EC 1.2.7.11, 1.2.7.3). Catalysed by 2-oxoglutarate/2-oxoacid ferredoxin oxidoreductase subunit alpha: BVC93_20840; 2-oxoglutarate/2-oxoacid ferredoxin oxidoreductase subunit beta: BVC93_20845.
7) Succinyl-CoA <=> Succinate. ATP + Succinate + CoA <=> ADP + Orthophosphate + Succinyl-CoA (R00405, EC 6.2.1.5). Catalysed by succinyl-CoA synthetase alpha subunit: BVC93_06575; succinyl-CoA synthetase beta subunit: BVC93_06580.
8) Succinate <=> Fumarate. Quinone + Succinate <=> Hydroquinone + Fumarate (R02164, EC 1.3.5.1). Catalysed by succinate dehydrogenase iron-sulfur subunit: BVC93_02930, BVC93_15505; succinate dehydrogenase cytochrome b subunit: BVC93_02915; succinate dehydrogenase membrane anchor subunit: BVC93_02920.
9) Fumarate <=> (S)-Malate. (S)-Malate <=> Fumarate + H2O (R01082, EC 4.2.1.2). Catalysed by fumarate hydratase, class II: aspA (BVC93_17830).
10) (S)-Malate => Oxaloacetate. (S)-Malate + NAD+ <=> Oxaloacetate + NADH + H+ (R00342, EC 1.1.1.37). Catalysed by malate dehydrogenase: BVC93_02405. Alternatively: (S)-Malate + Quinone <=> Oxaloacetate + Hydroquinone (R00361, EC 1.1.5.4). Catalysed by malate dehydrogenase (quinone): BVC93_30095.

## Further reactions
Oxaloacetate => Phosphoenolpyruvate. GTP + Oxaloacetate <=> GDP + Phosphoenolpyruvate + CO2 (R00431, EC 4.1.1.32). Catalysed by phosphoenolpyruvate carboxykinase (GTP): BVC93_15295.
Oxaloacetate => Phosphoenolpyruvate. ITP + Oxaloacetate <=> IDP + Phosphoenolpyruvate + CO2 (R00726, EC 4.1.1.32). Catalysed by phosphoenolpyruvate carboxykinase (GTP): BVC93_15295.
Pyruvate => Oxaloacetate. ATP + Pyruvate + HCO3- <=> ADP + Orthophosphate + Oxaloacetate (R00344, EC 6.4.1.1). Catalysed by pyruvate carboxylase: BVC93_30585.

## Compounds on the reference map, across all species
Pyruvate; Acetyl-CoA; 2-Oxoglutarate; Oxaloacetate; Succinate; Thiamin diphosphate; Phosphoenolpyruvate; Succinyl-CoA; Fumarate; (S)-Malate; Citrate; Isocitrate; cis-Aconitate; 2-(alpha-Hydroxyethyl)thiamine diphosphate; Oxalosuccinate; 3-Carboxy-1-hydroxypropyl-ThPP; Enzyme N6-(lipoyl)lysine; Enzyme N6-(dihydrolipoyl)lysine; [Dihydrolipoyllysine-residue succinyltransferase] S-succinyldihydrolipoyllysine; [Dihydrolipoyllysine-residue acetyltransferase] S-acetyldihydrolipoyllysine

## Modules complete in this genome
Gluconeogenesis, oxaloacetate => fructose-6P (M00003)
Pyruvate oxidation, pyruvate => acetyl-CoA (M00307)

## Related pathways
Glycolysis / Gluconeogenesis; Ascorbate and aldarate metabolism; Fatty acid biosynthesis; Fatty acid degradation; Oxidative phosphorylation; Arginine biosynthesis; Alanine, aspartate and glutamate metabolism; Valine, leucine and isoleucine degradation; Tyrosine metabolism; D-Amino acid metabolism; Glyoxylate and dicarboxylate metabolism
